G177_carveme (liaochen1988/Deep_learning_metabolomics_Sergei): Cell Envelope Biosynthesis
Organism: an organism or community that the file does not name
32 reactions and 12 genes.
The model file names no subsystems; reactions are grouped by the subsystem or pathway that their identifiers have in BiGG, VMH, KEGG or MetaCyc, so a group may be only a fragment of its pathway.

reaction | equation | compartment | EC | gene rule | PMID
D-alanine-D-alanine ligase (reversible) | 2 D-Alanine + ATP ⇌ ADP + D-Alanyl-D-alanine + H+ + Phosphate | cytosol | 6.3.2.4 | PFFPKHCH_00239 | -
UDP-N-acetylmuramoyl-L-alanyl-D-glutamyl-meso-2,6-diaminopimeloyl-D-alanyl-D-alanine synthetase | D-Alanyl-D-alanine + ATP + UDP-N-acetylmuramoyl-L-alanyl-D-gamma-glutamyl-meso-2,6-diaminopimelate → ADP + H+ + Phosphate + UDP-N-acetylmuramoyl-L-alanyl-D-glutamyl-meso-2,6-diaminopimeloyl-D-alanyl-D-alanine | cytosol | 6.3.2.10 | - | -
Phospho-N-acetylmuramoyl-pentapeptide-transferase (meso-2,6-diaminopimelate) | Undecaprenyl phosphate + UDP-N-acetylmuramoyl-L-alanyl-D-glutamyl-meso-2,6-diaminopimeloyl-D-alanyl-D-alanine → Undecaprenyl-diphospho-N-acetylmuramoyl-L-alanyl-D-glutamyl-meso-2,6-diaminopimeloyl-D-alanyl-D-alanine + UMP | cytosol | 2.7.8.13 | - | -
UDP-N-acetylglucosamine-N-acetylmuramyl-(pentapeptide)pyrophosphoryl-undecaprenol N-acetylglucosamine transferase | UDP-N-acetyl-D-glucosamine + Undecaprenyl-diphospho-N-acetylmuramoyl-L-alanyl-D-glutamyl-meso-2,6-diaminopimeloyl-D-alanyl-D-alanine → H+ + Undecaprenyl-diphospho-N-acetylmuramoyl-(N-acetylglucosamine)-L-ala-D-glu-meso-2,6-diaminopimeloyl-D-ala-D-ala + UDP | cytosol | 2.4.1.227 | - | -
Fatty-acid-CoA ligase (decanoate transport via vectoral Co-A coupling) | ATP [cytosol] + CoA [cytosol] + Decanoate (n-C10:0) [periplasm] + H+ [periplasm] → AMP [cytosol] + Decanoyl-CoA (n-C10:0CoA) [cytosol] + H+ [cytosol] + Diphosphate [cytosol] | several | - | PFFPKHCH_00153 or PFFPKHCH_01068 | -
Fatty-acid-CoA ligase (dodecanoate transport via vectoral Co-A coupling) | ATP [cytosol] + CoA [cytosol] + Dodecanoate (n-C12:0) [periplasm] + H+ [periplasm] → AMP [cytosol] + Dodecanoyl-CoA (n-C12:0CoA) [cytosol] + H+ [cytosol] + Diphosphate [cytosol] | several | - | PFFPKHCH_00153 or PFFPKHCH_01068 | -
Fatty-acid-CoA thioesterase (dodecanoate) | Dodecanoyl-CoA (n-C12:0CoA) + H2O → CoA + Dodecanoate (n-C12:0) + H+ | cytosol | 3.1.2.2 | - | -
Fatty-acid-CoA ligase (tetradecanoate transport via vectoral Co-A coupling) | ATP [cytosol] + CoA [cytosol] + H+ [periplasm] + Tetradecanoate (n-C14:0) [periplasm] → AMP [cytosol] + H+ [cytosol] + Diphosphate [cytosol] + Tetradecanoyl-CoA (n-C14:0CoA) [cytosol] | several | - | PFFPKHCH_00153 or PFFPKHCH_01068 | -
Fatty-acid-CoA thioesterase (tetradecanoate) | H2O + Tetradecanoyl-CoA (n-C14:0CoA) → CoA + H+ + Tetradecanoate (n-C14:0) | cytosol | 3.1.2.2 | - | -
Fatty-acid-CoA ligase (tetradecenoate transport via vectoral Co-A coupling) | ATP [cytosol] + CoA [cytosol] + H+ [periplasm] + Tetradecenoate (n-C14:1) [periplasm] → AMP [cytosol] + H+ [cytosol] + Diphosphate [cytosol] + Tetradecenoyl-CoA (n-C14:1CoA) [cytosol] | several | - | PFFPKHCH_00153 or PFFPKHCH_01068 | -
Fatty-acid-CoA thioesterase (tetradecenoate) | H2O + Tetradecenoyl-CoA (n-C14:1CoA) → CoA + H+ + Tetradecenoate (n-C14:1) | cytosol | - | - | -
Fatty-acid-CoA ligase (hexadecanoate transport via vectoral Co-A coupling) | ATP [cytosol] + CoA [cytosol] + H+ [periplasm] + Hexadecanoate (n-C16:0) [periplasm] → AMP [cytosol] + H+ [cytosol] + Palmitoyl-CoA (n-C16:0CoA) [cytosol] + Diphosphate [cytosol] | several | - | PFFPKHCH_00153 or PFFPKHCH_01068 | -
Fatty-acid-CoA ligase (hexadecenoate transport via vectoral Co-A coupling) | ATP [cytosol] + CoA [cytosol] + H+ [periplasm] + Hexadecenoate (n-C16:1) [periplasm] → AMP [cytosol] + H+ [cytosol] + Hexadecenoyl-CoA (n-C16:1CoA) [cytosol] + Diphosphate [cytosol] | several | - | PFFPKHCH_00153 or PFFPKHCH_01068 | -
Fatty-acid-CoA thioesterase (hexadecenoate) | H2O + Hexadecenoyl-CoA (n-C16:1CoA) → CoA + H+ + Hexadecenoate (n-C16:1) | cytosol | - | - | -
Fatty-acid-CoA ligase (octadecanoate transport via vectoral Co-A coupling) | ATP [cytosol] + CoA [cytosol] + H+ [periplasm] + Octadecanoate (n-C18:0) [periplasm] → AMP [cytosol] + H+ [cytosol] + Diphosphate [cytosol] + Stearoyl-CoA (n-C18:0CoA) [cytosol] | several | - | PFFPKHCH_00153 or PFFPKHCH_01068 | -
Fatty-acid-CoA ligase (octadecenoate transport via vectoral Co-A coupling) | ATP [cytosol] + CoA [cytosol] + H+ [periplasm] + Octadecenoate (n-C18:1) [periplasm] → AMP [cytosol] + H+ [cytosol] + Octadecenoyl-CoA (n-C18:1CoA) [cytosol] + Diphosphate [cytosol] | several | - | PFFPKHCH_00153 or PFFPKHCH_01068 | -
Fatty-acid-CoA ligase (hexanoate transport via vectoral Co-A coupling) | ATP [cytosol] + CoA [cytosol] + H+ [periplasm] + Hexanoate (n-C6:0) [periplasm] → AMP [cytosol] + H+ [cytosol] + Hexanoyl-CoA (n-C6:0CoA) [cytosol] + Diphosphate [cytosol] | several | - | PFFPKHCH_00153 or PFFPKHCH_01068 | -
Fatty-acid-CoA thioesterase (hexanoate) | H2O + Hexanoyl-CoA (n-C6:0CoA) → CoA + H+ + Hexanoate (n-C6:0) | cytosol | - | - | -
Fatty-acid-CoA ligase (octanoate transport via vectoral Co-A coupling) | ATP [cytosol] + CoA [cytosol] + H+ [periplasm] + Octanoate (n-C8:0) [periplasm] → AMP [cytosol] + H+ [cytosol] + Octanoyl-CoA (n-C8:0CoA) [cytosol] + Diphosphate [cytosol] | several | - | PFFPKHCH_00153 or PFFPKHCH_01068 | -
Glucosamine-1-phosphate N-acetyltransferase | Acetyl-CoA + D-Glucosamine 1-phosphate → N-Acetyl-D-glucosamine 1-phosphate + CoA + H+ | cytosol | 2.3.1.157, 2.3.1.4 | PFFPKHCH_00742 or PFFPKHCH_01469 | -
UDP-N-acetylglucosamine diphosphorylase | N-Acetyl-D-glucosamine 1-phosphate + H+ + UTP → Diphosphate + UDP-N-acetyl-D-glucosamine | cytosol | 2.7.7.23 | PFFPKHCH_00742 or PFFPKHCH_01469 | -
UDP-N-acetylglucosamine 1-carboxyvinyltransferase | Phosphoenolpyruvate + UDP-N-acetyl-D-glucosamine → Phosphate + UDP-N-acetyl-3-O-(1-carboxyvinyl)-D-glucosamine | cytosol | 2.5.1.7 | PFFPKHCH_01220 | -
UTP-glucose-1-phosphate uridylyltransferase (irreversible) | D-Glucose 1-phosphate + H+ + UTP → Diphosphate + UDPglucose | cytosol | 2.7.7.64, 2.7.7.9 | PFFPKHCH_00742 | -
Mannose-1-phosphate guanylyltransferase (GDP) | GDP + H+ + D-Mannose 1-phosphate → GDP-D-mannose + Phosphate | cytosol | 2.7.7.22 | PFFPKHCH_00143 | -
GDP-mannose mannosyl hydrolase | GDP-D-mannose + H2O → GDP + H+ + D-Mannose | cytosol | - | - | -
Myo-inositol 1-phosphatase | H2O + 1D-myo-Inositol 1-phosphate → Myo-Inositol + Phosphate | cytosol | 3.1.3.25 | PFFPKHCH_01046 or PFFPKHCH_01326 | -
Phosphoglucosamine mutase | D-Glucosamine 1-phosphate ⇌ D-Glucosamine 6-phosphate | cytosol | 5.4.2.10 | PFFPKHCH_00604 | -
UDP-N-acetylmuramoyl-L-alanine synthetase | L-Alanine + ATP + UDP-N-acetylmuramate → ADP + H+ + Phosphate + UDP-N-acetylmuramoyl-L-alanine | cytosol | 6.3.2.8 | PFFPKHCH_00433 | -
UDP-N-acetylmuramoyl-L-alanyl-D-glutamate synthetase | ATP + D-Glutamate + UDP-N-acetylmuramoyl-L-alanine → ADP + H+ + Phosphate + UDP-N-acetylmuramoyl-L-alanyl-D-glutamate | cytosol | 6.3.2.9 | - | -
UDP-N-acetylmuramoyl-L-alanyl-D-glutamyl-meso-2,6-diaminopimelate synthetase | Meso-2,6-Diaminoheptanedioate + ATP + UDP-N-acetylmuramoyl-L-alanyl-D-glutamate → ADP + H+ + Phosphate + UDP-N-acetylmuramoyl-L-alanyl-D-gamma-glutamyl-meso-2,6-diaminopimelate | cytosol | 6.3.2.13 | PFFPKHCH_00452 | -
Undecaprenyl-diphosphatase | H2O + Undecaprenyl diphosphate → H+ + Phosphate + Undecaprenyl phosphate | cytosol | - | - | -
Undecaprenyl phosphate transport (external to cytoplasm) | Undecaprenyl phosphate [extracellular space] → Undecaprenyl phosphate [cytosol] | several | - | - | -

Genes: PFFPKHCH_00239, PFFPKHCH_00153, PFFPKHCH_01068, PFFPKHCH_00742, PFFPKHCH_01469, PFFPKHCH_00143, PFFPKHCH_01046, PFFPKHCH_01326, PFFPKHCH_00604, PFFPKHCH_00452, PFFPKHCH_01220, PFFPKHCH_00433